Histidine metabolism in Fervidobacterium nodosum (strain ATCC 35602 / DSM 5306 / Rt17-B1)
Subsystem of Path2Models BMID000000141605, a genome-scale metabolic model of Fervidobacterium nodosum (strain ATCC 35602 / DSM 5306 / Rt17-B1). It holds 9 reactions and 10 genes.
The model assigns no subsystems; reactions are grouped by the KEGG pathway of their KEGG reaction, so a group may be only a fragment of its pathway. Arrows are two-way because the pipeline did not curate directions.

- H(+) + H2O + 4-Imidazolone-5-propanoate <-> H(+) + N-formimidoyl-L-glutamate(1-) in the intracellular. 4-imidazolone-5-propanoate amidohydrolase (EC 3.5.2.7), encoded by Fnod_1527 or MetaCyc_GC5M_1579_MONOMER.
- L-glutamate + 5-formimidoyltetrahydrofolate(2-) <-> N-formimidoyl-L-glutamate(1-) + (6S)-5,6,7,8-tetrahydrofolate in the intracellular. 5-Formiminotetrahydrofolate:L-glutamate N-formiminotransferase (EC 2.1.2.5, 4.3.1.4), encoded by Fnod_0808 or MetaCyc_GC5M_829_MONOMER.
- H2O + N-formimidoyl-L-glutamate(1-) <-> formamide + L-glutamate in the intracellular. N-Formimino-L-glutamate formiminohydrolase (EC 3.5.3.8), encoded by Fnod_0808.
- 3-(imidazol-4-yl)-2-oxopropyl phosphate(2-) + L-glutamate <-> L-histidinol phosphate(1-) + 2-oxoglutarate in the intracellular. 5-Amino-2-oxopentanoate:2-oxoglutarate aminotransferase (EC 2.6.1.9), encoded by Fnod_1371.
- H(+) + H2O + 4-oxoglutaramate <-> H(+) + NH4(+) + 2-oxoglutarate in the intracellular. R00270, no gene assigned.
- NH4(+) + trans-urocanate <-> L-histidine zwitterion in the intracellular. L-histidine ammonia-lyase (urocanate-forming) (EC 4.3.1.3), encoded by Fnod_0129 or MetaCyc_GC5M_132_MONOMER.
- L-histidinol(1+) + phosphate <-> L-histidinol phosphate(1-) + H2O in the intracellular. L-Histidinol-phosphate phosphohydrolase (EC 3.1.3.15), encoded by Fnod_0198.
- H(+) + 4-Imidazolone-5-propanoate <-> H(+) + H2O + trans-urocanate in the intracellular. 4,5-Dihydro-4-oxo-5-imidazolepropanoate hydro-lyase (EC 4.2.1.49), encoded by Fnod_1461 or MetaCyc_GC5M_1513_MONOMER.
- H(+) + H2O + 4-Imidazolone-5-propanoate <-> H(+) + formyl-isoglutamine in the intracellular. R04282, no gene assigned.